glycerol degradation I in an organism or community that the file does not name
Subsystem of iCZ870_CGXII (zhangxinyuya/ecCZ870), a genome-scale metabolic model of an organism or community that the file does not name. It holds 2 reactions.
The model file names no subsystems; reactions are grouped by the subsystem or pathway that their identifiers have in BiGG, VMH, KEGG or MetaCyc, so a group may be only a fragment of its pathway.

reaction | equation | compartment | EC | gene rule | PMID
glycerol transport in/out via diffusion reversible | Glycerol [cytosol] ⇌ Glycerol [extracellular] | several | - | - | -
Boundary reactions, extracellular, leaves the system: Glycerol.